Pathway: Biosynthesis of cofactors - Kwoniella dendrophila
KEGG pathway kep01240
Organism: Kwoniella dendrophila (Eukaryotes > Fungi > Basidiomycetes > Tremellomycetes)
The steps and any description are KEGG's general ones. This genome's genes are matched to them by orthology.
Class: Pathway map

## Heme biosynthesis, animals and fungi, glycine => heme (module M00868, complete in this genome)
1) Glycine => 5-Aminolevulinate. Succinyl-CoA + Glycine <=> 5-Aminolevulinate + CoA + CO2 (R00830, EC 2.3.1.37). Catalysed by 5-aminolevulinate synthase: L201_004704 (91095374).
2) 5-Aminolevulinate => Porphobilinogen. 2 5-Aminolevulinate <=> Porphobilinogen + 2 H2O (R00036, EC 4.2.1.24). Catalysed by porphobilinogen synthase: L201_004117 (91094787).
3) Porphobilinogen => Hydroxymethylbilane. 4 Porphobilinogen + H2O <=> Hydroxymethylbilane + 4 Ammonia (R00084, EC 2.5.1.61). Catalysed by hydroxymethylbilane synthase: L201_001171 (91091843).
4) Hydroxymethylbilane => Uroporphyrinogen III. Hydroxymethylbilane <=> Uroporphyrinogen III + H2O (R03165, EC 4.2.1.75). Catalysed by uroporphyrinogen-III synthase: L201_000400 (91091072).
5) Uroporphyrinogen III => Coproporphyrinogen III. Uroporphyrinogen III <=> Coproporphyrinogen III + 4 CO2 (R03197, EC 4.1.1.37). Catalysed by uroporphyrinogen decarboxylase: L201_000044 (91090716).
6) Coproporphyrinogen III => Protoporphyrinogen IX. Coproporphyrinogen III + Oxygen <=> Protoporphyrinogen IX + 2 CO2 + 2 H2O (R03220, EC 1.3.3.3). Catalysed by coproporphyrinogen III oxidase: L201_008042 (91098710).
7) Protoporphyrinogen IX => Protoporphyrin. Protoporphyrinogen IX + 3 Oxygen <=> Protoporphyrin + 3 Hydrogen peroxide (R03222, EC 1.3.3.4). Catalysed by protoporphyrinogen/coproporphyrinogen III oxidase: L201_006863 (91097532).
8) Protoporphyrin => Heme. Protoporphyrin + Fe2+ <=> Heme + 2 H+ (R00310, EC 4.98.1.1). Catalysed by protoporphyrin/coproporphyrin ferrochelatase: L201_005999 (91096669).

## Ubiquinone biosynthesis, eukaryotes, 4-hydroxybenzoate + polyprenyl-PP => ubiquinone (module M00128, complete in this genome)
1) 4-Hydroxybenzoate + all-trans-Polyprenyl diphosphate => 4-Hydroxy-3-polyprenylbenzoate. all-trans-Polyprenyl diphosphate + 4-Hydroxybenzoate <=> 4-Hydroxy-3-polyprenylbenzoate + Diphosphate (R05000, EC 2.5.1.39). Catalysed by 4-hydroxybenzoate polyprenyltransferase: L201_002614 (91093286).
2) 4-Hydroxy-3-polyprenylbenzoate => 3,4-Dihydroxy-5-polyprenylbenzoate. Reaction R08770. No gene is listed for this step.
3) 3,4-Dihydroxy-5-polyprenylbenzoate => 3-Methoxy-4-hydroxy-5-polyprenylbenzoate. 3,4-Dihydroxy-5-polyprenylbenzoate + S-Adenosyl-L-methionine <=> 3-Methoxy-4-hydroxy-5-polyprenylbenzoate + S-Adenosyl-L-homocysteine (R08771, EC 2.1.1.114). Catalysed by polyprenyldihydroxybenzoate methyltransferase / 3-demethylubiquinol 3-O-methyltransferase: L201_001965 (91092637).
4) 3-Methoxy-4-hydroxy-5-polyprenylbenzoate => 2-Polyprenyl-6-methoxyphenol. 3-Methoxy-4-hydroxy-5-polyprenylbenzoate <=> 2-Polyprenyl-6-methoxyphenol + CO2 (R08772, EC 4.1.1.130). Catalysed by 4-hydroxy-3-methoxy-5-polyprenylbenzoate decarboxylase: L201_000482 (91091154).
5) 2-Polyprenyl-6-methoxyphenol => 2-Methoxy-6-all-trans-polyprenyl-1,4-benzoquinol. Reaction R13426. No gene is listed for this step.
6) 2-Methoxy-6-all-trans-polyprenyl-1,4-benzoquinol => 5-Methoxy-2-methyl-3-(all-trans-polyprenyl)benzene-1,4-diol. S-Adenosyl-L-methionine + 2-Methoxy-6-all-trans-polyprenyl-1,4-benzoquinol <=> S-Adenosyl-L-homocysteine + 5-Methoxy-2-methyl-3-(all-trans-polyprenyl)benzene-1,4-diol (R09737, EC 2.1.1.201). Catalysed by 2-methoxy-6-polyprenyl-1,4-benzoquinol methylase: L201_004407 (91095077).
7) 5-Methoxy-2-methyl-3-(all-trans-polyprenyl)benzene-1,4-diol => 2-Polyprenyl-3-methyl-6-methoxy-1,4-benzoquinone. Reaction R13456. No gene is listed for this step.
8) 2-Polyprenyl-3-methyl-6-methoxy-1,4-benzoquinone => 2-Polyprenyl-3-methyl-5-hydroxy-6-methoxy-1,4-benzoquinone. 2-Polyprenyl-3-methyl-6-methoxy-1,4-benzoquinone + NADH + Oxygen <=> 2-Polyprenyl-3-methyl-5-hydroxy-6-methoxy-1,4-benzoquinone + NAD+ + H2O (R13408, EC 1.14.13.253). Catalysed by 3-demethoxyubiquinone 3-hydroxylase (NADH): L201_001989 (91092661).
9) 2-Polyprenyl-3-methyl-5-hydroxy-6-methoxy-1,4-benzoquinone => Ubiquinone. 2-Polyprenyl-3-methyl-5-hydroxy-6-methoxy-1,4-benzoquinone + S-Adenosyl-L-methionine <=> Ubiquinone + S-Adenosyl-L-homocysteine (R08781, EC 2.1.1.64). Catalysed by polyprenyldihydroxybenzoate methyltransferase / 3-demethylubiquinol 3-O-methyltransferase: L201_001965.

## De novo pyrimidine biosynthesis, glutamine (+ PRPP) => UMP (module M00051, complete in this genome)
1) L-Glutamine => Carbamoyl phosphate. 2 ATP + L-Glutamine + HCO3- + H2O <=> 2 ADP + Orthophosphate + L-Glutamate + Carbamoyl phosphate (R00575, EC 6.3.5.5). Catalysed by carbamoyl-phosphate synthase large subunit: L201_001355 (91092027); carbamoyl-phosphate synthase small subunit: L201_002008 (91092680); carbamoyl-phosphate synthase / aspartate carbamoyltransferase: L201_005772 (91096442).
2) Carbamoyl phosphate => N-Carbamoyl-L-aspartate. Carbamoyl phosphate + L-Aspartate <=> Orthophosphate + N-Carbamoyl-L-aspartate (R01397, EC 2.1.3.2). Catalysed by carbamoyl-phosphate synthase / aspartate carbamoyltransferase: L201_005772.
3) N-Carbamoyl-L-aspartate => (S)-Dihydroorotate. (S)-Dihydroorotate + H2O <=> N-Carbamoyl-L-aspartate (R01993, EC 3.5.2.3). Catalysed by dihydroorotase: L201_007078 (91097747).
4) (S)-Dihydroorotate => Orotate. (S)-Dihydroorotate + Quinone <=> Orotate + Hydroquinone (R01868, EC 1.3.5.2). Catalysed by dihydroorotate dehydrogenase: L201_000972 (91091644).
5) Orotate + 5-Phospho-alpha-D-ribose 1-diphosphate => Orotidine 5'-phosphate. Orotidine 5'-phosphate + Diphosphate <=> Orotate + 5-Phospho-alpha-D-ribose 1-diphosphate (R01870, EC 2.4.2.10). Catalysed by orotate phosphoribosyltransferase: L201_006868 (91097537).
6) Orotidine 5'-phosphate => UMP. Orotidine 5'-phosphate <=> UMP + CO2 (R00965, EC 4.1.1.23). Catalysed by orotidine-5'-phosphate decarboxylase: L201_007603 (91098271).

## Adenine ribonucleotide biosynthesis, IMP => ADP,ATP (module M00049, complete in this genome)
1) IMP => N6-(1,2-Dicarboxyethyl)-AMP. GTP + IMP + L-Aspartate <=> GDP + Orthophosphate + N6-(1,2-Dicarboxyethyl)-AMP (R01135, EC 6.3.4.4). Catalysed by adenylosuccinate synthase: L201_001034 (91091706).
2) N6-(1,2-Dicarboxyethyl)-AMP => AMP. N6-(1,2-Dicarboxyethyl)-AMP <=> Fumarate + AMP (R01083, EC 4.3.2.2). Catalysed by adenylosuccinate lyase: L201_007741 (91098409).
3) AMP => ADP. ATP + AMP <=> 2 ADP (R00127, EC 2.7.4.3). Catalysed by adenylate kinase: L201_000477 (91091149); adenylate kinase: L201_002550 (91093222). Alternatively: Nucleoside triphosphate + AMP <=> NDP + ADP (R00333, EC 2.7.4.10). Catalysed by nucleoside-triphosphate--adenylate kinase: L201_001920 (91092592).
4) ADP => ATP. ATP + NDP <=> ADP + Nucleoside triphosphate (R00331, EC 2.7.4.6). Catalysed by nucleoside-diphosphate kinase: L201_001852 (91092524), L201_007665 (91098333).

## Pyrimidine ribonucleotide biosynthesis, UMP => UDP/UTP,CDP/CTP (module M00052, complete in this genome)
1) UMP <=> UDP. ATP + UMP <=> ADP + UDP (R00158, EC 2.7.4.14). Catalysed by UMP-CMP kinase: L201_006058 (91096728).
2) UDP <=> UTP. ATP + UDP <=> ADP + UTP (R00156, EC 2.7.4.6). Catalysed by nucleoside-diphosphate kinase: L201_001852, L201_007665.
3) UTP => CTP. ATP + UTP + Ammonia <=> ADP + Orthophosphate + CTP (R00571, EC 6.3.4.2). Catalysed by CTP synthase: L201_003112 (91093783). Alternatively: ATP + UTP + L-Glutamine + H2O <=> ADP + Orthophosphate + CTP + L-Glutamate (R00573, EC 6.3.4.2). Catalysed by CTP synthase: L201_003112.
4) CTP <=> CDP. ATP + CDP <=> ADP + CTP (R00570, EC 2.7.4.6). Catalysed by nucleoside-diphosphate kinase: L201_001852, L201_007665.

## Biotin biosynthesis, pimeloyl-ACP/CoA => biotin (module M00123, complete in this genome)
1) Pimeloyl-[acyl-carrier protein] => 8-Amino-7-oxononanoate. Pimeloyl-[acyl-carrier protein] + L-Alanine <=> 8-Amino-7-oxononanoate + Acyl-carrier protein + CO2 (R10124, EC 2.3.1.47). Catalysed by 8-amino-7-oxononanoate synthase: L201_004276 (91094946).
2) New starting compound: Pimeloyl-CoA => 8-Amino-7-oxononanoate. Pimeloyl-CoA + L-Alanine <=> 8-Amino-7-oxononanoate + CoA + CO2 (R03210, EC 2.3.1.47). Catalysed by 8-amino-7-oxononanoate synthase: L201_004276.
3) 8-Amino-7-oxononanoate => 7,8-Diaminononanoate. S-Adenosyl-L-methionine + 8-Amino-7-oxononanoate <=> S-Adenosyl-4-methylthio-2-oxobutanoate + 7,8-Diaminononanoate (R03231, EC 2.6.1.62). Catalysed by bifunctional dethiobiotin synthetase / spermidine---8-amino-7-oxononanoate transaminase: L201_000110 (91090782).
4) 7,8-Diaminononanoate => Dethiobiotin. ATP + 7,8-Diaminononanoate + CO2 <=> ADP + Orthophosphate + Dethiobiotin (R03182, EC 6.3.3.3). Catalysed by bifunctional dethiobiotin synthetase / spermidine---8-amino-7-oxononanoate transaminase: L201_000110.
5) Dethiobiotin => Biotin. Dethiobiotin + Sulfur donor + 2 S-Adenosyl-L-methionine + 2 e- + 2 H+ <=> Biotin + 2 L-Methionine + 2 5'-Deoxyadenosine (R01078, EC 2.8.1.6). Catalysed by biotin synthase: L201_006389 (91097058).

## Lipoic acid biosynthesis, eukaryotes, octanoyl-ACP => dihydrolipoyl-H (module M00882, complete in this genome)
1) Octanoyl-[acp] => [Glycine cleavage system H]-N6-octanoyl-L-lysine. Octanoyl-[acp] + Glycine cleavage system H <=> [Glycine cleavage system H]-N6-octanoyl-L-lysine + Acyl-carrier protein (R12428, EC 2.3.1.181). Catalysed by lipoyl(octanoyl) transferase 2: L201_005398 (91096068).
2) [Glycine cleavage system H]-N6-octanoyl-L-lysine => Dihydrolipoylprotein. [Glycine cleavage system H]-N6-octanoyl-L-lysine + [Fe-S] cluster scaffold protein carrying a [4Fe-4S]2+ cluster + 2 S-Adenosyl-L-methionine + 2 Reduced [2Fe-2S] ferredoxin + 8 H+ <=> Dihydrolipoylprotein + [Fe-S] cluster scaffold protein + 2 Hydrogen sulfide + 4 Fe2+ + 2 L-Methionine + 2 5'-Deoxyadenosine + 2 Oxidized [2Fe-2S] ferredoxin (R12424, EC 2.8.1.8). Catalysed by lipoyl synthase: L201_004091 (91094761).

## Tetrahydrofolate biosynthesis, GTP => THF (module M00126, partly present)
1) GTP => Formamidopyrimidine nucleoside triphosphate. GTP + H2O <=> Formamidopyrimidine nucleoside triphosphate (R00428, EC 3.5.4.16). Catalysed by GTP cyclohydrolase IA: L201_004684 (91095354).
2) Formamidopyrimidine nucleoside triphosphate => 2,5-Diaminopyrimidine nucleoside triphosphate. Formamidopyrimidine nucleoside triphosphate + H2O <=> 2,5-Diaminopyrimidine nucleoside triphosphate + Formate (R05046, EC 3.5.4.16). Catalysed by GTP cyclohydrolase IA: L201_004684.
3) 2,5-Diaminopyrimidine nucleoside triphosphate <=> 2,5-Diamino-6-(5'-triphosphoryl-3',4'-trihydroxy-2'-oxopentyl)-amino-4-oxopyrimidine (R05048, EC 3.5.4.16). Catalysed by GTP cyclohydrolase IA: L201_004684.
4) 2,5-Diamino-6-(5'-triphosphoryl-3',4'-trihydroxy-2'-oxopentyl)-amino-4-oxopyrimidine => 7,8-Dihydroneopterin 3'-triphosphate. 7,8-Dihydroneopterin 3'-triphosphate + H2O <=> 2,5-Diamino-6-(5'-triphosphoryl-3',4'-trihydroxy-2'-oxopentyl)-amino-4-oxopyrimidine (R04639, EC 3.5.4.16). Catalysed by GTP cyclohydrolase IA: L201_004684.
5) 7,8-Dihydroneopterin 3'-triphosphate => Dihydroneopterin phosphate. Reaction R04638. No gene is listed for this step.
6) Dihydroneopterin phosphate => 7,8-Dihydroneopterin. Reaction R04621. No gene is listed for this step.
* Alternative to steps 5-6: 7,8-Dihydroneopterin 3'-triphosphate => 7,8-Dihydroneopterin. 7,8-Dihydroneopterin 3'-triphosphate + 3 H2O <=> 7,8-Dihydroneopterin + 3 Orthophosphate (R04620, EC 3.1.3.1). Catalysed by alkaline phosphatase D: L201_000587 (91091259), L201_002028 (91092700).
7) 7,8-Dihydroneopterin => 6-(Hydroxymethyl)-7,8-dihydropterin. 7,8-Dihydroneopterin <=> Glycolaldehyde + 6-(Hydroxymethyl)-7,8-dihydropterin (R03504, EC 4.1.2.25). Catalysed by dihydroneopterin aldolase / 2-amino-4-hydroxy-6-hydroxymethyldihydropteridine diphosphokinase / dihydropteroate synthase: L201_000969 (91091641).
8) 6-(Hydroxymethyl)-7,8-dihydropterin => 6-Hydroxymethyl-7,8-dihydropterin diphosphate. ATP + 6-(Hydroxymethyl)-7,8-dihydropterin <=> AMP + 6-Hydroxymethyl-7,8-dihydropterin diphosphate (R03503, EC 2.7.6.3). Catalysed by dihydroneopterin aldolase / 2-amino-4-hydroxy-6-hydroxymethyldihydropteridine diphosphokinase / dihydropteroate synthase: L201_000969.
9) From the product of step 7: 6-(Hydroxymethyl)-7,8-dihydropterin => Dihydropteroate. 6-(Hydroxymethyl)-7,8-dihydropterin + 4-Aminobenzoate <=> Dihydropteroate + H2O (R03066, EC 2.5.1.15). Catalysed by dihydroneopterin aldolase / 2-amino-4-hydroxy-6-hydroxymethyldihydropteridine diphosphokinase / dihydropteroate synthase: L201_000969.
10) From the product of step 8: 6-Hydroxymethyl-7,8-dihydropterin diphosphate => Dihydropteroate. 6-Hydroxymethyl-7,8-dihydropterin diphosphate + 4-Aminobenzoate <=> Diphosphate + Dihydropteroate (R03067, EC 2.5.1.15). Catalysed by dihydroneopterin aldolase / 2-amino-4-hydroxy-6-hydroxymethyldihydropteridine diphosphokinase / dihydropteroate synthase: L201_000969.
11) Dihydropteroate => Dihydrofolate. ATP + Dihydropteroate + L-Glutamate <=> ADP + Orthophosphate + Dihydrofolate (R02237, EC 6.3.2.17). Catalysed by folylpolyglutamate synthase: L201_001058 (91091730).
12) Dihydrofolate <=> Tetrahydrofolate. Tetrahydrofolate + NAD+ <=> Dihydrofolate + NADH + H+ (R00936, EC 1.5.1.3). Catalysed by dihydrofolate reductase: L201_001637 (91092309). Alternatively: Tetrahydrofolate + NADP+ <=> Dihydrofolate + NADPH + H+ (R00939, EC 1.5.1.3). Catalysed by dihydrofolate reductase: L201_001637.

## Riboflavin biosynthesis, plants and bacteria, GTP => riboflavin/FMN/FAD (module M00125, partly present)
1) GTP => 2,5-Diamino-6-(5-phospho-D-ribosylamino)pyrimidin-4(3H)-one. GTP + 4 H2O <=> Formate + 2,5-Diamino-6-(5-phospho-D-ribosylamino)pyrimidin-4(3H)-one + 2 Orthophosphate (R00425, EC 3.5.4.25). Catalysed by GTP cyclohydrolase II: L201_002661 (91093333).
2) 2,5-Diamino-6-(5-phospho-D-ribosylamino)pyrimidin-4(3H)-one => 5-Amino-6-(5'-phosphoribosylamino)uracil. Reaction R03459. No gene is listed for this step.
3) 5-Amino-6-(5'-phosphoribosylamino)uracil => 5-Amino-6-(5'-phospho-D-ribitylamino)uracil. Reaction R03458. No gene is listed for this step.
4) 5-Amino-6-(5'-phospho-D-ribitylamino)uracil => 5-Amino-6-(1-D-ribitylamino)uracil. Reaction R07280. No gene is listed for this step.
5) New starting compound: D-Ribulose 5-phosphate => L-3,4-Dihydroxybutan-2-one 4-phosphate. D-Ribulose 5-phosphate <=> L-3,4-Dihydroxybutan-2-one 4-phosphate + Formate (R07281, EC 4.1.99.12). Catalysed by 3,4-dihydroxy 2-butanone 4-phosphate synthase: L201_008052 (91098720).
6) 5-Amino-6-(1-D-ribitylamino)uracil + L-3,4-Dihydroxybutan-2-one 4-phosphate => 6,7-Dimethyl-8-(D-ribityl)lumazine. 5-Amino-6-(1-D-ribitylamino)uracil + L-3,4-Dihydroxybutan-2-one 4-phosphate <=> 6,7-Dimethyl-8-(D-ribityl)lumazine + 2 H2O + Orthophosphate (R04457, EC 2.5.1.78). Catalysed by 6,7-dimethyl-8-ribityllumazine synthase: L201_006210 (91096879).
7) 6,7-Dimethyl-8-(D-ribityl)lumazine => Riboflavin. 2 6,7-Dimethyl-8-(D-ribityl)lumazine <=> Riboflavin + 5-Amino-6-(1-D-ribitylamino)uracil (R00066, EC 2.5.1.9). Catalysed by riboflavin synthase: L201_003010 (91093681).
8) Riboflavin => FMN. ATP + Riboflavin <=> ADP + FMN (R00549, EC 2.7.1.26). Catalysed by riboflavin kinase: L201_003046 (91093717).
9) FMN => FAD. ATP + FMN <=> Diphosphate + FAD (R00161, EC 2.7.7.2). Catalysed by FAD synthetase: L201_000560 (91091232).

## Siroheme biosynthesis, glutamyl-tRNA => siroheme (module M00846, partly present)
1) L-Glutamyl-tRNA(Glu) => (S)-4-Amino-5-oxopentanoate. Reaction R04109. No gene is listed for this step.
2) (S)-4-Amino-5-oxopentanoate => 5-Aminolevulinate. Reaction R02272. No gene is listed for this step.
3) 5-Aminolevulinate => Porphobilinogen. Reaction R00036 (L201_004117), as in step 2 of module M00868.
4) Porphobilinogen => Hydroxymethylbilane. Reaction R00084 (L201_001171), as in step 3 of module M00868.
5) Hydroxymethylbilane => Uroporphyrinogen III. Reaction R03165 (L201_000400), as in step 4 of module M00868.
6) Uroporphyrinogen III => Precorrin 2. 2 S-Adenosyl-L-methionine + Uroporphyrinogen III <=> 2 S-Adenosyl-L-homocysteine + Precorrin 2 (R03194, EC 2.1.1.107). Catalysed by uroporphyrin-III C-methyltransferase: L201_007581 (91098249).
7) Precorrin 2 => Sirohydrochlorin. Precorrin 2 + NAD+ <=> Sirohydrochlorin + NADH + H+ (R03947, EC 1.3.1.76). Catalysed by precorrin-2 dehydrogenase / sirohydrochlorin ferrochelatase: L201_006068 (91096738).
8) Sirohydrochlorin => Siroheme. Siroheme + 2 H+ <=> Fe2+ + Sirohydrochlorin (R02864, EC 4.99.1.4). Catalysed by precorrin-2 dehydrogenase / sirohydrochlorin ferrochelatase: L201_006068.

## Heme biosynthesis, bacteria, glutamyl-tRNA => coproporphyrin III => heme (module M00926, partly present)
1) L-Glutamyl-tRNA(Glu) => (S)-4-Amino-5-oxopentanoate. Reaction R04109. No gene is listed for this step.
2) (S)-4-Amino-5-oxopentanoate => 5-Aminolevulinate. Reaction R02272. No gene is listed for this step.
3) 5-Aminolevulinate => Porphobilinogen. Reaction R00036 (L201_004117), as in step 2 of module M00868.
4) Porphobilinogen => Hydroxymethylbilane. Reaction R00084 (L201_001171), as in step 3 of module M00868.
5) Hydroxymethylbilane => Uroporphyrinogen III. Reaction R03165 (L201_000400), as in step 4 of module M00868.
6) Uroporphyrinogen III => Coproporphyrinogen III. Reaction R03197 (L201_000044), as in step 5 of module M00868.
7) Coproporphyrinogen III => Coproporphyrin III. Coproporphyrinogen III + 3 Oxygen <=> Coproporphyrin III + 3 Hydrogen peroxide (R04178, EC 1.3.3.15). Catalysed by protoporphyrinogen/coproporphyrinogen III oxidase: L201_006863.
8) Coproporphyrin III => Fe-coproporphyrin III. Fe-coproporphyrin III + 2 H+ <=> Coproporphyrin III + Fe2+ (R11329, EC 4.99.1.9). Catalysed by protoporphyrin/coproporphyrin ferrochelatase: L201_005999.
9) Fe-coproporphyrin III => Heme. Reaction R11522. No gene is listed for this step.

## NAD biosynthesis, tryptophan => quinolinate => NAD (module M00912, partly present)
1) L-Tryptophan => L-Formylkynurenine. L-Tryptophan + Oxygen <=> L-Formylkynurenine (R00678, EC 1.13.11.52). Catalysed by indoleamine 2,3-dioxygenase: L201_001056 (91091728).
2) L-Formylkynurenine => L-Kynurenine. Reaction R01959. No gene is listed for this step.
3) L-Kynurenine => 3-Hydroxy-L-kynurenine. Reaction R01960. No gene is listed for this step.
4) 3-Hydroxy-L-kynurenine => 3-Hydroxyanthranilate. 3-Hydroxy-L-kynurenine + H2O <=> 3-Hydroxyanthranilate + L-Alanine (R02668, EC 3.7.1.3). Catalysed by kynureninase: L201_000928 (91091600).
5) 3-Hydroxyanthranilate => 2-Amino-3-carboxymuconate semialdehyde. 3-Hydroxyanthranilate + Oxygen <=> 2-Amino-3-carboxymuconate semialdehyde (R02665, EC 1.13.11.6). Catalysed by 3-hydroxyanthranilate 3,4-dioxygenase: L201_004632 (91095302).
6) 2-Amino-3-carboxymuconate semialdehyde => Quinolinate. Quinolinate + H2O <=> 2-Amino-3-carboxymuconate semialdehyde (R04293). Non-enzymatic.
7) Quinolinate => Nicotinate D-ribonucleotide. Nicotinate D-ribonucleotide + Diphosphate + CO2 <=> Quinolinate + 5-Phospho-alpha-D-ribose 1-diphosphate (R03348, EC 2.4.2.19). Catalysed by nicotinate-nucleotide pyrophosphorylase (carboxylating): L201_000927 (91091599).
8) Nicotinate D-ribonucleotide => Deamino-NAD+. ATP + Nicotinate D-ribonucleotide <=> Diphosphate + Deamino-NAD+ (R03005, EC 2.7.7.1, 2.7.7.18). Catalysed by nicotinamide mononucleotide adenylyltransferase: L201_006075 (91096745).
9) Deamino-NAD+ => NAD+. ATP + Deamino-NAD+ + L-Glutamine + H2O <=> AMP + Diphosphate + NAD+ + L-Glutamate (R00257, EC 6.3.5.1). Catalysed by NAD+ synthase (glutamine-hydrolysing): L201_000410 (91091082).

## Ascorbate biosynthesis, animals, glucose-1P => ascorbate (module M00129, partly present)
1) D-Glucose 1-phosphate => UDP-glucose. UTP + D-Glucose 1-phosphate <=> Diphosphate + UDP-glucose (R00289, EC 2.7.7.9). Catalysed by UTP--glucose-1-phosphate uridylyltransferase: L201_001084 (91091756).
2) UDP-glucose => UDP-glucuronate. UDP-glucose + H2O + 2 NAD+ <=> UDP-glucuronate + 2 NADH + 2 H+ (R00286, EC 1.1.1.22). Catalysed by UDPglucose 6-dehydrogenase: L201_007588 (91098256).
3) UDP-glucuronate => beta-D-Glucuronoside. Reaction R01383. No gene is listed for this step.
4) beta-D-Glucuronoside => D-Glucuronate. Reaction R01478. No gene is listed for this step.
5) D-Glucuronate => L-Gulonate. L-Gulonate + NADP+ <=> D-Glucuronate + NADPH + H+ (R01481, EC 1.1.1.2). Catalysed by alcohol dehydrogenase (NADP+): L201_001845 (91092517), L201_002910 (91093581), L201_003566 (91094236), L201_007543 (91098211).
6) L-Gulonate => L-Gulono-1,4-lactone. L-Gulono-1,4-lactone + H2O <=> L-Gulonate (R02933, EC 3.1.1.17). Catalysed by gluconolactonase: L201_000638 (91091310), L201_001651 (91092323).
7) L-Gulono-1,4-lactone => Ascorbate. L-Gulono-1,4-lactone + Oxygen <=> L-xylo-Hexulonolactone + Hydrogen peroxide (R03184, EC 1.1.3.8). Catalysed by L-gulonolactone oxidase: L201_003368 (91094038). Then: Ascorbate <=> L-xylo-Hexulonolactone (R00647). Non-enzymatic. Alternatively: L-Gulono-1,4-lactone + Oxygen <=> Ascorbate + Hydrogen peroxide (R10053, EC 1.1.3.8). Catalysed by L-gulonolactone oxidase: L201_003368.

## Pantothenate biosynthesis, valine/L-aspartate => pantothenate (module M00119, partly present)
1) L-Valine <=> 3-Methyl-2-oxobutanoic acid. L-Valine + 2-Oxoglutarate <=> 3-Methyl-2-oxobutanoic acid + L-Glutamate (R01214, EC 2.6.1.42). Catalysed by branched-chain amino acid aminotransferase: L201_003257 (91093927), L201_005194 (91095864).
2) 3-Methyl-2-oxobutanoic acid => 2-Dehydropantoate. Reaction R01226. No gene is listed for this step.
3) 2-Dehydropantoate => (R)-Pantoate. (R)-Pantoate + NADP+ <=> 2-Dehydropantoate + NADPH + H+ (R02472, EC 1.1.1.169). Catalysed by 2-dehydropantoate 2-reductase: L201_002358 (91093030), L201_006168 (91096837).
4) New starting compound: L-Aspartate => beta-Alanine. Reaction R00489. No gene is listed for this step.
5) (R)-Pantoate + beta-Alanine => Pantothenate. ATP + (R)-Pantoate + beta-Alanine <=> AMP + Diphosphate + Pantothenate (R02473, EC 6.3.2.1). Catalysed by pantoate--beta-alanine ligase: L201_002051 (91092723).

## Coenzyme A biosynthesis, pantothenate => CoA (module M00120, partly present)
1) Pantothenate => D-4'-Phosphopantothenate. ATP + Pantothenate <=> ADP + D-4'-Phosphopantothenate (R03018, EC 2.7.1.33). Catalysed by type II pantothenate kinase: L201_001086 (91091758).
2) D-4'-Phosphopantothenate => (R)-4'-Phosphopantothenoyl-L-cysteine. ATP + D-4'-Phosphopantothenate + L-Cysteine <=> AMP + Diphosphate + (R)-4'-Phosphopantothenoyl-L-cysteine (R04230, EC 6.3.2.51). Catalysed by phosphopantothenate---cysteine ligase (ATP): L201_005608 (91096278).
3) (R)-4'-Phosphopantothenoyl-L-cysteine => Pantetheine 4'-phosphate. (R)-4'-Phosphopantothenoyl-L-cysteine <=> Pantetheine 4'-phosphate + CO2 (R03269, EC 4.1.1.36). Catalysed by phosphopantothenoylcysteine decarboxylase: L201_004224 (91094894).
4) Pantetheine 4'-phosphate => Dephospho-CoA. Reaction R03035. No gene is listed for this step.
5) Dephospho-CoA => CoA. Reaction R00130. No gene is listed for this step.

## Glutathione biosynthesis, glutamate => glutathione (module M00118, partly present)
1) L-Glutamate => gamma-L-Glutamyl-L-cysteine. ATP + L-Glutamate + L-Cysteine <=> ADP + Orthophosphate + gamma-L-Glutamyl-L-cysteine (R00894, EC 6.3.2.2). Catalysed by glutamate---cysteine ligase catalytic subunit: L201_003295 (91093965).
2) gamma-L-Glutamyl-L-cysteine => Glutathione. ATP + gamma-L-Glutamyl-L-cysteine + Glycine <=> ADP + Orthophosphate + Glutathione (R00497, EC 6.3.2.3). Catalysed by glutathione synthase: L201_001998 (91092670).

## Further reactions
* L-Glutamate => L-Glutamyl-tRNA(Glu). tRNA(Glu) + L-Glutamate + ATP <=> L-Glutamyl-tRNA(Glu) + Diphosphate + AMP (R05578, EC 6.1.1.17). Catalysed by glutamyl-tRNA synthetase: L201_000757 (91091429), L201_006020 (91096690).
* 4-Amino-2-methyl-5-(phosphooxymethyl)pyrimidine => 4-Amino-5-hydroxymethyl-2-methylpyrimidine diphosphate. ATP + 4-Amino-2-methyl-5-(phosphooxymethyl)pyrimidine <=> ADP + 4-Amino-5-hydroxymethyl-2-methylpyrimidine diphosphate (R04509, EC 2.7.4.7). Catalysed by hydroxymethylpyrimidine/phosphomethylpyrimidine kinase / thiaminase: L201_005290 (91095960).
* 4-Amino-5-hydroxymethyl-2-methylpyrimidine diphosphate + 2-(2-Carboxy-4-methylthiazol-5-yl)ethyl phosphate => Thiamin monophosphate. 4-Amino-5-hydroxymethyl-2-methylpyrimidine diphosphate + 2-(2-Carboxy-4-methylthiazol-5-yl)ethyl phosphate <=> Thiamin monophosphate + Diphosphate + CO2 (R10712, EC 2.5.1.3). Catalysed by thiamine-phosphate diphosphorylase / hydroxyethylthiazole kinase: L201_006646 (91097315).
* D-Mannose 6-phosphate <=> D-Mannose 1-phosphate (R01818, EC 5.4.2.8). Catalysed by phosphomannomutase: L201_000905 (91091577).
* D-Mannose 1-phosphate => GDP-mannose. GTP + D-Mannose 1-phosphate <=> Diphosphate + GDP-mannose (R00885, EC 2.7.7.13). Catalysed by mannose-1-phosphate guanylyltransferase: L201_005555 (91096225), L201_007323 (91097992).
* 2-Oxo-3-hydroxy-4-phosphobutanoate <=> O-Phospho-4-hydroxy-L-threonine. O-Phospho-4-hydroxy-L-threonine + 2-Oxoglutarate <=> 2-Oxo-3-hydroxy-4-phosphobutanoate + L-Glutamate (R05085, EC 2.6.1.52). Catalysed by phosphoserine aminotransferase: L201_002977 (91093648).
* Pyridoxine phosphate => Pyridoxal phosphate. Pyridoxine phosphate + Oxygen <=> Hydrogen peroxide + Pyridoxal phosphate (R00278, EC 1.4.3.5). Catalysed by pyridoxamine 5'-phosphate oxidase: L201_001657 (91092329), L201_002517 (91093189).
* Glycine + NAD+ => ADP-5-ethyl-4-methylthiazole-2-carboxylate. NAD+ + Glycine + [Protein]-L-cysteine <=> ADP-5-ethyl-4-methylthiazole-2-carboxylate + Nicotinamide + [Protein]-dehydroalanine + 3 H2O (R10685, EC 2.4.2.60). Catalysed by cysteine-dependent adenosine diphosphate thiazole synthase: L201_005509 (91096179).
* 3-Aminopropanal => beta-Alanine. 3-Aminopropanal + NAD+ + H2O <=> beta-Alanine + NADH + H+ (R00904, EC 1.2.1.3). Catalysed by aldehyde dehydrogenase (NAD+): L201_003827 (91094497), L201_006349 (91097018), L201_007487 (91098155).
* 8-Amino-7-(carboxyamino)nonanoate => Dethiobiotin. 8-Amino-7-(carboxyamino)nonanoate + ATP <=> Dethiobiotin + ADP + Orthophosphate (R12934, EC 6.3.3.3). Catalysed by bifunctional dethiobiotin synthetase / spermidine---8-amino-7-oxononanoate transaminase: L201_000110.
* Tetrahydrofolate => 5,10-Methylenetetrahydrofolate. 5,10-Methylenetetrahydrofolate + Glycine + H2O <=> Tetrahydrofolate + L-Serine (R00945, EC 2.1.2.1). Catalysed by glycine hydroxymethyltransferase: L201_001822 (91092494).
* [Lipoyl-carrier protein E2]-N6-octanoyl-L-lysine => Enzyme N6-(dihydrolipoyl)lysine. [Lipoyl-carrier protein E2]-N6-octanoyl-L-lysine + [Fe-S] cluster scaffold protein carrying a [4Fe-4S]2+ cluster + 2 S-Adenosyl-L-methionine + 2 Reduced [2Fe-2S] ferredoxin + 8 H+ <=> Enzyme N6-(dihydrolipoyl)lysine + [Fe-S] cluster scaffold protein + 2 Hydrogen sulfide + 4 Fe2+ + 2 L-Methionine + 2 5'-Deoxyadenosine + 2 Oxidized [2Fe-2S] ferredoxin (R12423, EC 2.8.1.8). Catalysed by lipoyl synthase: L201_004091.
* D-Ribose 5-phosphate + D-Glyceraldehyde 3-phosphate + L-Glutamine => Pyridoxal phosphate. D-Ribose 5-phosphate + D-Glyceraldehyde 3-phosphate + L-Glutamine <=> Pyridoxal phosphate + L-Glutamate + 3 H2O + Orthophosphate (R10089, EC 4.3.3.6). Catalysed by pyridoxal 5'-phosphate synthase pdxS subunit: L201_000719 (91091391); pyridoxal 5'-phosphate synthase pdxT subunit: L201_000800 (91091472).
* Chorismate => 4-Amino-4-deoxychorismate. Chorismate + L-Glutamine <=> 4-Amino-4-deoxychorismate + L-Glutamate (R01716, EC 2.6.1.85). Catalysed by para-aminobenzoate synthetase: L201_005222 (91095892).
* 4-Amino-4-deoxychorismate => 4-Aminobenzoate. 4-Amino-4-deoxychorismate <=> 4-Aminobenzoate + Pyruvate (R05553, EC 4.1.3.38). Catalysed by 4-amino-4-deoxychorismate lyase: L201_000633 (91091305).
* Phylloquinone => Phylloquinol. Phylloquinone + NADH + H+ <=> Phylloquinol + NAD+ (R03816, EC 1.6.5.2). Catalysed by NAD(P)H dehydrogenase (quinone): L201_004707 (91095377).
* GTP => 7,8-Dihydroneopterin 3'-triphosphate. GTP + H2O <=> 7,8-Dihydroneopterin 3'-triphosphate + Formate (R00424, EC 3.5.4.16). Catalysed by GTP cyclohydrolase IA: L201_004684.
* 4-Methyl-5-(2-phosphooxyethyl)thiazole + 4-Amino-5-hydroxymethyl-2-methylpyrimidine diphosphate => Thiamin monophosphate. 4-Amino-5-hydroxymethyl-2-methylpyrimidine diphosphate + 4-Methyl-5-(2-phosphooxyethyl)thiazole <=> Diphosphate + Thiamin monophosphate (R03223, EC 2.5.1.3). Catalysed by thiamine-phosphate diphosphorylase / hydroxyethylthiazole kinase: L201_006646.
* Menaquinone => Menaquinol. Menaquinone + H+ + NADH <=> Menaquinol + NAD+ (R02964, EC 1.6.5.2). Catalysed by NAD(P)H dehydrogenase (quinone): L201_004707.
* NAD+ => NADP+. ATP + NAD+ <=> ADP + NADP+ (R00104, EC 2.7.1.23). Catalysed by NAD+ kinase: L201_006679 (91097348).
* Dihydrofolate <=> Folate. Dihydrofolate + NAD+ <=> Folate + NADH + H+ (R02235, EC 1.5.1.3). Catalysed by dihydrofolate reductase: L201_001637.
* Folate => Tetrahydrofolate. Tetrahydrofolate + 2 NAD+ <=> Folate + 2 NADH + 2 H+ (R00937, EC 1.5.1.3). Catalysed by dihydrofolate reductase: L201_001637.
* Tetrahydrofolate <=> THF-L-glutamate. ATP + Tetrahydrofolate + L-Glutamate <=> ADP + Orthophosphate + THF-L-glutamate (R00942, EC 6.3.2.17). Catalysed by folylpolyglutamate synthase: L201_001058.
* Folate => Tetrahydrofolate. Tetrahydrofolate + 2 NADP+ <=> Folate + 2 NADPH + 2 H+ (R00940, EC 1.5.1.3). Catalysed by dihydrofolate reductase: L201_001637.
* Dihydrofolate <=> Folate. Dihydrofolate + NADP+ <=> Folate + NADPH + H+ (R02236, EC 1.5.1.3). Catalysed by dihydrofolate reductase: L201_001637.
* Thiamine => 5-(2-Hydroxyethyl)-4-methylthiazole + 4-Amino-5-hydroxymethyl-2-methylpyrimidine. Thiamine + H2O <=> 4-Amino-5-hydroxymethyl-2-methylpyrimidine + 5-(2-Hydroxyethyl)-4-methylthiazole + H+ (R02133, EC 3.5.99.2). Catalysed by hydroxymethylpyrimidine/phosphomethylpyrimidine kinase / thiaminase: L201_005290.
* 4-Amino-5-hydroxymethyl-2-methylpyrimidine => 4-Amino-2-methyl-5-(phosphooxymethyl)pyrimidine. ATP + 4-Amino-5-hydroxymethyl-2-methylpyrimidine <=> ADP + 4-Amino-2-methyl-5-(phosphooxymethyl)pyrimidine (R03471, EC 2.7.1.49). Catalysed by hydroxymethylpyrimidine/phosphomethylpyrimidine kinase / thiaminase: L201_005290.
* 5-(2-Hydroxyethyl)-4-methylthiazole => 4-Methyl-5-(2-phosphooxyethyl)thiazole. ATP + 5-(2-Hydroxyethyl)-4-methylthiazole <=> ADP + 4-Methyl-5-(2-phosphooxyethyl)thiazole (R04448, EC 2.7.1.50). Catalysed by thiamine-phosphate diphosphorylase / hydroxyethylthiazole kinase: L201_006646.
* Enzyme N6-(dihydrolipoyl)lysine <=> Enzyme N6-(lipoyl)lysine. Enzyme N6-(dihydrolipoyl)lysine + NAD+ <=> Enzyme N6-(lipoyl)lysine + NADH + H+ (R07618, EC 1.8.1.4). Catalysed by dihydrolipoyl dehydrogenase: L201_002128 (91092800).
* Pyridoxal <=> Pyridoxal phosphate. Pyridoxal phosphate + H2O <=> Pyridoxal + Orthophosphate (R00173, EC 3.1.3.74). Catalysed by pyridoxal phosphate phosphatase PHOSPHO2: L201_006714 (91097383).
* Pyridoxal <=> Pyridoxal phosphate. ATP + Pyridoxal <=> ADP + Pyridoxal phosphate (R00174, EC 2.7.1.35). Catalysed by pyridoxine kinase: L201_004103 (91094773).
* L-Methionine => S-Adenosyl-L-methionine. Orthophosphate + Diphosphate + S-Adenosyl-L-methionine <=> ATP + L-Methionine + H2O (R00177, EC 2.5.1.6). Catalysed by S-adenosylmethionine synthetase: L201_000264 (91090936), L201_005043 (91095713).
* Nicotinamide => Nicotinate. Nicotinamide + H2O <=> Nicotinate + Ammonia (R01268, EC 3.5.1.19). Catalysed by nicotinamidase: L201_007106 (91097775).
* Nicotinate => Nicotinate D-ribonucleotide. Nicotinate D-ribonucleotide + Diphosphate + ADP + Orthophosphate <=> Nicotinate + 5-Phospho-alpha-D-ribose 1-diphosphate + ATP + H2O + H+ (R01724, EC 6.3.4.21). Catalysed by nicotinate phosphoribosyltransferase: L201_003710 (91094380).
* Pyridoxine <=> Pyridoxine phosphate. ATP + Pyridoxine <=> ADP + Pyridoxine phosphate (R01909, EC 2.7.1.35). Catalysed by pyridoxine kinase: L201_004103.
* Pyridoxine <=> Pyridoxine phosphate. Pyridoxine + Orthophosphate <=> Pyridoxine phosphate + H2O (R01911, EC 3.1.3.74). Catalysed by pyridoxal phosphate phosphatase PHOSPHO2: L201_006714.
* L-Cysteine => [Enzyme]-S-sulfanylcysteine. [Enzyme]-cysteine + L-Cysteine <=> [Enzyme]-S-sulfanylcysteine + L-Alanine (R07460, EC 2.8.1.7). Catalysed by cysteine desulfurase: L201_002032 (91092704).
* Retinol <=> Retinal. Retinol + NADP+ <=> Retinal + NADPH + H+ (R08379, EC 1.1.1.300). Catalysed by retinol dehydrogenase 12: L201_003509 (91094179).
* 7,8-Dihydrobiopterin => Tetrahydrobiopterin. Tetrahydrobiopterin + NADP+ <=> 7,8-Dihydrobiopterin + NADPH + H+ (R11765, EC 1.5.1.3). Catalysed by dihydrofolate reductase: L201_001637.
* THF-polyglutamate <=> THF-polyglutamate. ATP + THF-polyglutamate(n) + L-Glutamate <=> ADP + Orthophosphate + THF-polyglutamate(n+1) (R04241, EC 6.3.2.17). Catalysed by folylpolyglutamate synthase: L201_001058.

## Modules complete in this genome
* Ubiquinone biosynthesis, eukaryotes, 4-hydroxybenzoate + polyprenyl-PP => ubiquinone (M00128)
* Adenine ribonucleotide biosynthesis, IMP => ADP,ATP (M00049)
* De novo pyrimidine biosynthesis, glutamine (+ PRPP) => UMP (M00051)
* Pyrimidine ribonucleotide biosynthesis, UMP => UDP/UTP,CDP/CTP (M00052)
* Biotin biosynthesis, pimeloyl-ACP/CoA => biotin (M00123)
* Heme biosynthesis, animals and fungi, glycine => heme (M00868)
* Lipoic acid biosynthesis, eukaryotes, octanoyl-ACP => dihydrolipoyl-H (M00882)
* Pyridoxal phosphate biosynthesis, R5P + glyceraldehyde-3P + glutamine => pyridoxal-P (M00916)
